# Biosynthesis of secondary metabolites - Streptomyces cinereoruber (part 1 of 3)
KEGG pathway scin01110
Organism: Streptomyces cinereoruber (Prokaryotes > Bacteria > Actinomycetota > Streptomyces)
Genes are placed on KEGG's reference pathway by orthology. The organism may not use every step.
Class: Pathway map

## Type II polyketide backbone biosynthesis, acyl-CoA + malonyl-CoA => polyketide (module M00778, complete in this genome)
(1) Malonyl-CoA <=> 3,5,7,9,11,13,15-Heptaoxo-hexadecanoyl-[acp]. 8 Malonyl-CoA + Acyl-carrier protein <=> 3,5,7,9,11,13,15-Heptaoxo-hexadecanoyl-[acp] + 8 CO2 + 8 CoA (R09258, EC 2.3.1.-). Catalysed by minimal PKS ketosynthase (KS/KS alpha): CP977_28055; minimal PKS chain-length factor (CLF/KS beta): CP977_28050; minimal PKS acyl carrier protein: CP977_27935.
(2) 3,5,7,9,11,13,15-Heptaoxo-hexadecanoyl-[acp] <=> 7,9,12-Octaketide intermediate 1 (R09259). Catalysed by minimal PKS ketosynthase (KS/KS alpha): CP977_28055; minimal PKS chain-length factor (CLF/KS beta): CP977_28050; minimal PKS acyl carrier protein: CP977_27935.
(3) 7,9,12-Octaketide intermediate 1 <=> 7,9,12-Octaketide intermediate 2. 7,9,12-Octaketide intermediate 1 + NADPH + H+ <=> 7,9,12-Octaketide intermediate 2 + NADP+ (R09262, EC 1.1.1.-). Catalysed by ketoreductase: CP977_27995.
(4) 7,9,12-Octaketide intermediate 2 <=> 7,9,12-Octaketide intermediate 3. 7,9,12-Octaketide intermediate 2 <=> 7,9,12-Octaketide intermediate 3 + 2 H2O (R09265, EC 4.2.1.-). Catalysed by aromatase: CP977_28000.
(5) 7,9,12-Octaketide intermediate 3 <=> Octaketide bicyclic intermediate. 7,9,12-Octaketide intermediate 3 <=> Octaketide bicyclic intermediate + H2O (R09305, EC 4.-.-.-). Catalysed by cyclase: CP977_07435.
(6) From the substrate of step 1: Malonamoyl-[acyl-carrier protein] + Malonyl-CoA <=> 18-Carbamoyl-3,5,7,9,11,13,15,17-octaoxooctadecanoyl-[acp]. Malonamoyl-[acyl-carrier protein] + 8 Malonyl-CoA <=> 18-Carbamoyl-3,5,7,9,11,13,15,17-octaoxooctadecanoyl-[acp] + 8 CO2 + 8 CoA (R11516, EC 2.3.1.260). Catalysed by minimal PKS ketosynthase (KS/KS alpha): CP977_28055; minimal PKS chain-length factor (CLF/KS beta): CP977_28050; minimal PKS acyl carrier protein: CP977_27935.
(7) 18-Carbamoyl-3,5,7,9,11,13,15,17-octaoxooctadecanoyl-[acp] <=> C-9 Reduced nonaketamide. 18-Carbamoyl-3,5,7,9,11,13,15,17-octaoxooctadecanoyl-[acp] + NADPH + H+ <=> C-9 Reduced nonaketamide + NADP+ (R06642, EC 1.1.1.-). Catalysed by ketoreductase: CP977_27995.
(8) C-9 Reduced nonaketamide <=> Nonaketamide monocyclic intermediate. Reaction R09187. No gene is listed for this step.
(9) Nonaketamide monocyclic intermediate <=> Nonaketamide tricyclic intermediate (R09188). Catalysed by cyclase: CP977_28105.
(10) From the substrate of step 6: Malonyl-CoA <=> 3,5,7,9,11,13,15,17,19-Nonaoxo-eicosanoyl-[acp]. 10 Malonyl-CoA + Acyl-carrier protein <=> 3,5,7,9,11,13,15,17,19-Nonaoxo-eicosanoyl-[acp] + 10 CO2 + 10 CoA (R06643, EC 2.3.1.235, 2.3.1.-). Catalysed by minimal PKS ketosynthase (KS/KS alpha): CP977_28055; minimal PKS chain-length factor (CLF/KS beta): CP977_28050; minimal PKS acyl carrier protein: CP977_27935.
(11) 3,5,7,9,11,13,15,17,19-Nonaoxo-eicosanoyl-[acp] => 7,9,12-Decaketide intermediate 1. Reaction R09260. No gene is listed for this step.
(12) 7,9,12-Decaketide intermediate 1 <=> 7,9,12-Decaketide intermediate 2. 7,9,12-Decaketide intermediate 1 + NADPH + H+ <=> 7,9,12-Decaketide intermediate 2 + NADP+ (R09263, EC 1.1.1.-). Catalysed by ketoreductase: CP977_27995.
(13) 7,9,12-Decaketide intermediate 2 <=> 7,9,12-Decaketide intermediate 3. Reaction R09266. No gene is listed for this step.
(14) 7,9,12-Decaketide intermediate 3 <=> Deoxynogalonate (R09325). Catalysed by cyclase: CP977_28105.
(15) From the product of step 10: 3,5,7,9,11,13,15,17,19-Nonaoxo-eicosanoyl-[acp] <=> 7,12-Decaketide intermediate 1. Reaction R09268. No gene is listed for this step.
(16) 7,12-Decaketide intermediate 1 <=> Decaketide tricyclic intermediate (R09350). Catalysed by cyclase: CP977_28105.
(17) From the product of step 10: 3,5,7,9,11,13,15,17,19-Nonaoxo-eicosanoyl-[acp] <=> 9,14-Decaketide intermediate 1. Reaction R09269. No gene is listed for this step.

## Valine/isoleucine biosynthesis, pyruvate => valine / 2-oxobutanoate => isoleucine (module M00019, complete in this genome)
(1) Pyruvate <=> (S)-2-Acetolactate. (S)-2-Acetolactate + CO2 <=> 2 Pyruvate (R00226, EC 2.2.1.6). Catalysed by acetolactate synthase I/II/III large subunit: CP977_12340, CP977_24335; acetolactate synthase I/III small subunit: ilvN (CP977_24340).
(2) (S)-2-Acetolactate <=> 3-Hydroxy-3-methyl-2-oxobutanoic acid (R05071, EC 1.1.1.86). Catalysed by ketol-acid reductoisomerase: ilvC (CP977_24345).
(3) 3-Hydroxy-3-methyl-2-oxobutanoic acid <=> (R)-2,3-Dihydroxy-3-methylbutanoate. (R)-2,3-Dihydroxy-3-methylbutanoate + NADP+ <=> 3-Hydroxy-3-methyl-2-oxobutanoic acid + NADPH + H+ (R04440, EC 1.1.1.86). Catalysed by ketol-acid reductoisomerase: ilvC.
- Alternative to steps 2-3: (S)-2-Acetolactate => (R)-2,3-Dihydroxy-3-methylbutanoate. (R)-2,3-Dihydroxy-3-methylbutanoate + NADP+ <=> (S)-2-Acetolactate + NADPH + H+ (R04439, EC 1.1.1.86). Catalysed by ketol-acid reductoisomerase: ilvC.
(4) (R)-2,3-Dihydroxy-3-methylbutanoate <=> 3-Methyl-2-oxobutanoic acid. (R)-2,3-Dihydroxy-3-methylbutanoate <=> 3-Methyl-2-oxobutanoic acid + H2O (R04441, EC 4.2.1.9). Catalysed by dihydroxy-acid dehydratase: CP977_15440.
(5) 3-Methyl-2-oxobutanoic acid <=> L-Valine. L-Valine + 2-Oxoglutarate <=> 3-Methyl-2-oxobutanoic acid + L-Glutamate (R01214, EC 2.6.1.42). Catalysed by branched-chain amino acid aminotransferase: CP977_06705, CP977_24435.
(6) New starting compound: 2-Oxobutanoate <=> (S)-2-Aceto-2-hydroxybutanoate. Pyruvate + 2-Oxobutanoate <=> (S)-2-Aceto-2-hydroxybutanoate + CO2 (R08648, EC 2.2.1.6). Catalysed by acetolactate synthase I/II/III large subunit: CP977_12340, CP977_24335; acetolactate synthase I/III small subunit: ilvN.
(7) (S)-2-Aceto-2-hydroxybutanoate <=> (R)-3-Hydroxy-3-methyl-2-oxopentanoate (R05069, EC 1.1.1.86). Catalysed by ketol-acid reductoisomerase: ilvC.
(8) (R)-3-Hydroxy-3-methyl-2-oxopentanoate <=> (R)-2,3-Dihydroxy-3-methylpentanoate. (R)-2,3-Dihydroxy-3-methylpentanoate + NADP+ <=> (R)-3-Hydroxy-3-methyl-2-oxopentanoate + NADPH + H+ (R05068, EC 1.1.1.86). Catalysed by ketol-acid reductoisomerase: ilvC.
(9) (R)-2,3-Dihydroxy-3-methylpentanoate <=> (S)-3-Methyl-2-oxopentanoic acid. (R)-2,3-Dihydroxy-3-methylpentanoate <=> (S)-3-Methyl-2-oxopentanoic acid + H2O (R05070, EC 4.2.1.9). Catalysed by dihydroxy-acid dehydratase: CP977_15440.
(10) (S)-3-Methyl-2-oxopentanoic acid <=> L-Isoleucine. L-Isoleucine + 2-Oxoglutarate <=> (S)-3-Methyl-2-oxopentanoic acid + L-Glutamate (R02199, EC 2.6.1.42). Catalysed by branched-chain amino acid aminotransferase: CP977_06705, CP977_24435.

## Histidine biosynthesis, PRPP => histidine (module M00026, complete in this genome)
(1) 5-Phospho-alpha-D-ribose 1-diphosphate <=> 1-(5-Phospho-D-ribosyl)-ATP. 1-(5-Phospho-D-ribosyl)-ATP + Diphosphate <=> ATP + 5-Phospho-alpha-D-ribose 1-diphosphate (R01071, EC 2.4.2.17). Catalysed by ATP phosphoribosyltransferase: CP977_06190.
(2) 1-(5-Phospho-D-ribosyl)-ATP <=> Phosphoribosyl-AMP. 1-(5-Phospho-D-ribosyl)-ATP + H2O <=> Phosphoribosyl-AMP + Diphosphate (R04035, EC 3.6.1.31). Catalysed by phosphoribosyl-ATP pyrophosphohydrolase: CP977_06195.
(3) Phosphoribosyl-AMP <=> 5-(5-Phospho-D-ribosylaminoformimino)-1-(5-phosphoribosyl)-imidazole-4-carboxamide. Phosphoribosyl-AMP + H2O <=> 5-(5-Phospho-D-ribosylaminoformimino)-1-(5-phosphoribosyl)-imidazole-4-carboxamide (R04037, EC 3.5.4.19). Catalysed by phosphoribosyl-AMP cyclohydrolase: hisI (CP977_09140).
(4) 5-(5-Phospho-D-ribosylaminoformimino)-1-(5-phosphoribosyl)-imidazole-4-carboxamide <=> N-(5'-Phospho-D-1'-ribulosylformimino)-5-amino-1-(5''-phospho-D-ribosyl)-4-imidazolecarboxamide (R04640, EC 5.3.1.16). Catalysed by phosphoribosyl isomerase A: priA (CP977_09170).
(5) N-(5'-Phospho-D-1'-ribulosylformimino)-5-amino-1-(5''-phospho-D-ribosyl)-4-imidazolecarboxamide <=> D-erythro-1-(Imidazol-4-yl)glycerol 3-phosphate. N-(5'-Phospho-D-1'-ribulosylformimino)-5-amino-1-(5''-phospho-D-ribosyl)-4-imidazolecarboxamide + L-Glutamine <=> D-erythro-1-(Imidazol-4-yl)glycerol 3-phosphate + 1-(5'-Phosphoribosyl)-5-amino-4-imidazolecarboxamide + L-Glutamate (R04558, EC 4.3.2.10). Catalysed by imidazole glycerol-phosphate synthase subunit HisF: hisF (CP977_09160); imidazole glycerol-phosphate synthase subunit HisH: hisH (CP977_09175).
(6) D-erythro-1-(Imidazol-4-yl)glycerol 3-phosphate <=> 3-(Imidazol-4-yl)-2-oxopropyl phosphate. D-erythro-1-(Imidazol-4-yl)glycerol 3-phosphate <=> 3-(Imidazol-4-yl)-2-oxopropyl phosphate + H2O (R03457, EC 4.2.1.19). Catalysed by imidazoleglycerol-phosphate dehydratase: hisB (CP977_09180).
(7) 3-(Imidazol-4-yl)-2-oxopropyl phosphate <=> L-Histidinol phosphate. L-Histidinol phosphate + 2-Oxoglutarate <=> 3-(Imidazol-4-yl)-2-oxopropyl phosphate + L-Glutamate (R03243, EC 2.6.1.9). Catalysed by histidinol-phosphate aminotransferase: CP977_08360, CP977_09185, hisC (CP977_17780).
(8) L-Histidinol phosphate <=> L-Histidinol. L-Histidinol phosphate + H2O <=> L-Histidinol + Orthophosphate (R03013, EC 3.1.3.15). Catalysed by histidinol-phosphatase: hisN (CP977_23020).
(9) L-Histidinol <=> L-Histidinal. L-Histidinol + NAD+ <=> L-Histidinal + NADH + H+ (R03012, EC 1.1.1.23). Catalysed by histidinol dehydrogenase: hisD (CP977_09190).
(10) L-Histidinal <=> L-Histidine. L-Histidinal + H2O + NAD+ <=> L-Histidine + NADH + H+ (R01163, EC 1.1.1.23). Catalysed by histidinol dehydrogenase: hisD.

## Heme biosynthesis, plants and bacteria, glutamate => heme (module M00121, complete in this genome)
(1) L-Glutamate <=> L-Glutamyl-tRNA(Glu). tRNA(Glu) + L-Glutamate + ATP <=> L-Glutamyl-tRNA(Glu) + Diphosphate + AMP (R05578, EC 6.1.1.17). Catalysed by glutamyl-tRNA synthetase: CP977_24575.
(2) L-Glutamyl-tRNA(Glu) <=> (S)-4-Amino-5-oxopentanoate. L-Glutamyl-tRNA(Glu) + NADPH + H+ <=> (S)-4-Amino-5-oxopentanoate + tRNA(Glu) + NADP+ (R04109, EC 1.2.1.70). Catalysed by glutamyl-tRNA reductase: CP977_15310.
(3) (S)-4-Amino-5-oxopentanoate <=> 5-Aminolevulinate. 5-Aminolevulinate <=> (S)-4-Amino-5-oxopentanoate (R02272, EC 5.4.3.8). Catalysed by glutamate-1-semialdehyde 2,1-aminomutase: hemL (CP977_15190).
(4) 5-Aminolevulinate <=> Porphobilinogen. 2 5-Aminolevulinate <=> Porphobilinogen + 2 H2O (R00036, EC 4.2.1.24). Catalysed by porphobilinogen synthase: hemB (CP977_15295).
(5) Porphobilinogen <=> Hydroxymethylbilane. 4 Porphobilinogen + H2O <=> Hydroxymethylbilane + 4 Ammonia (R00084, EC 2.5.1.61). Catalysed by hydroxymethylbilane synthase: CP977_15305.
(6) Hydroxymethylbilane <=> Uroporphyrinogen III. Hydroxymethylbilane <=> Uroporphyrinogen III + H2O (R03165, EC 4.2.1.75). Catalysed by uroporphyrinogen-III synthase: CP977_13195; uroporphyrinogen III methyltransferase / synthase: CP977_15300.
(7) Uroporphyrinogen III <=> Coproporphyrinogen III. Uroporphyrinogen III <=> Coproporphyrinogen III + 4 CO2 (R03197, EC 4.1.1.37). Catalysed by uroporphyrinogen decarboxylase: hemE (CP977_26615).
(8) Coproporphyrinogen III <=> Protoporphyrinogen IX. Coproporphyrinogen III + 2 S-Adenosyl-L-methionine <=> Protoporphyrinogen IX + 2 CO2 + 2 L-Methionine + 2 5'-Deoxyadenosine (R06895, EC 1.3.98.3). Catalysed by oxygen-independent coproporphyrinogen III oxidase: CP977_02375, CP977_28955.
(9) Protoporphyrinogen IX <=> Protoporphyrin. Protoporphyrinogen IX + 3 Oxygen <=> Protoporphyrin + 3 Hydrogen peroxide (R03222, EC 1.3.3.4). Catalysed by protoporphyrinogen/coproporphyrinogen III oxidase: CP977_26380, hemG (CP977_26630).
(10) Protoporphyrin <=> Heme. Protoporphyrin + Fe2+ <=> Heme + 2 H+ (R00310, EC 4.98.1.1). Catalysed by protoporphyrin/coproporphyrin ferrochelatase: CP977_26030, CP977_33570.

## C5 isoprenoid biosynthesis, non-mevalonate pathway (module M00096, complete in this genome)
(1) D-Glyceraldehyde 3-phosphate + Pyruvate <=> 1-Deoxy-D-xylulose 5-phosphate. Pyruvate + D-Glyceraldehyde 3-phosphate <=> 1-Deoxy-D-xylulose 5-phosphate + CO2 (R05636, EC 2.2.1.7). Catalysed by 1-deoxy-D-xylulose-5-phosphate synthase: dxs (CP977_26540).
(2) 1-Deoxy-D-xylulose 5-phosphate <=> 2-C-Methyl-D-erythritol 4-phosphate. 2-C-Methyl-D-erythritol 4-phosphate + NADP+ <=> 1-Deoxy-D-xylulose 5-phosphate + NADPH + H+ (R05688, EC 1.1.1.267). Catalysed by 1-deoxy-D-xylulose-5-phosphate reductoisomerase: CP977_25195.
(3) 2-C-Methyl-D-erythritol 4-phosphate <=> 4-(Cytidine 5'-diphospho)-2-C-methyl-D-erythritol. 2-C-Methyl-D-erythritol 4-phosphate + CTP <=> 4-(Cytidine 5'-diphospho)-2-C-methyl-D-erythritol + Diphosphate (R05633, EC 2.7.7.60). Catalysed by 2-C-methyl-D-erythritol 4-phosphate cytidylyltransferase: CP977_19100.
(4) 4-(Cytidine 5'-diphospho)-2-C-methyl-D-erythritol <=> 2-Phospho-4-(cytidine 5'-diphospho)-2-C-methyl-D-erythritol. 4-(Cytidine 5'-diphospho)-2-C-methyl-D-erythritol + ATP <=> 2-Phospho-4-(cytidine 5'-diphospho)-2-C-methyl-D-erythritol + ADP (R05634, EC 2.7.1.148). Catalysed by 4-diphosphocytidyl-2-C-methyl-D-erythritol kinase: CP977_14160.
(5) 2-Phospho-4-(cytidine 5'-diphospho)-2-C-methyl-D-erythritol <=> 2-C-Methyl-D-erythritol 2,4-cyclodiphosphate. 2-Phospho-4-(cytidine 5'-diphospho)-2-C-methyl-D-erythritol <=> 2-C-Methyl-D-erythritol 2,4-cyclodiphosphate + CMP (R05637, EC 4.6.1.12). Catalysed by 2-C-methyl-D-erythritol 2,4-cyclodiphosphate synthase: CP977_19105.
(6) 2-C-Methyl-D-erythritol 2,4-cyclodiphosphate <=> 1-Hydroxy-2-methyl-2-butenyl 4-diphosphate. 2-C-Methyl-D-erythritol 2,4-cyclodiphosphate + 2 Reduced ferredoxin <=> 1-Hydroxy-2-methyl-2-butenyl 4-diphosphate + H2O + 2 Oxidized ferredoxin (R08689, EC 1.17.7.1). Catalysed by (E)-4-hydroxy-3-methylbut-2-enyl-diphosphate synthase: CP977_25205. Alternatively: 1-Hydroxy-2-methyl-2-butenyl 4-diphosphate + H2O + Oxidized flavodoxin <=> 2-C-Methyl-D-erythritol 2,4-cyclodiphosphate + Reduced flavodoxin (R10859, EC 1.17.7.3). Catalysed by (E)-4-hydroxy-3-methylbut-2-enyl-diphosphate synthase: CP977_25205.
(7) 1-Hydroxy-2-methyl-2-butenyl 4-diphosphate <=> Isopentenyl diphosphate. 1-Hydroxy-2-methyl-2-butenyl 4-diphosphate + 2 Reduced ferredoxin + 2 H+ <=> Isopentenyl diphosphate + 2 Oxidized ferredoxin + H2O (R05884, EC 1.17.7.4). Catalysed by 4-hydroxy-3-methylbut-2-en-1-yl diphosphate reductase: CP977_22265.
(8) Isopentenyl diphosphate <=> Dimethylallyl diphosphate (R01123, EC 5.3.3.2). Catalysed by isopentenyl-diphosphate Delta-isomerase: CP977_28835.

## Nogalavinone/aklavinone biosynthesis, deoxynogalonate/deoxyaklanonate => nogalavinone/aklavinone (module M00781, complete in this genome)
(1) Deoxynogalonate <=> Nogalonate. Deoxynogalonate + Oxygen <=> Nogalonate + H2O (R09327, EC 1.13.12.22). Catalysed by deoxynogalonate / 12-deoxyaklanonic acid monooxygenase: CP977_28060.
(2) Nogalonate <=> Methyl nogalonate. Nogalonate + S-Adenosyl-L-methionine <=> Methyl nogalonate + S-Adenosyl-L-homocysteine (R06675, EC 2.1.1.-). Catalysed by O-methyltransferase / aklanonic acid methyltransferase: CP977_27945.
(3) Methyl nogalonate <=> Nogalaviketone (R09328, EC 5.5.1.26). Catalysed by nogalonic acid methyl ester cyclase / aklanonic acid methyl ester cyclase: CP977_27950.
(4) Nogalaviketone <=> Nogalavinone. Nogalaviketone + NADPH + H+ <=> Nogalavinone + NADP+ (R09329, EC 1.1.1.-). Catalysed by nogalaviketone/aklaviketone reductase: CP977_28115.
(5) New starting compound: 12-Deoxyaklanonic acid <=> Aklanonate. 12-Deoxyaklanonic acid + Oxygen <=> Aklanonate + H2O (R06679, EC 1.13.12.-). Catalysed by deoxynogalonate / 12-deoxyaklanonic acid monooxygenase: CP977_28060.
(6) Aklanonate <=> Methyl aklanonate. Aklanonate + S-Adenosyl-L-methionine <=> Methyl aklanonate + S-Adenosyl-L-homocysteine (R06680, EC 2.1.1.288). Catalysed by O-methyltransferase / aklanonic acid methyltransferase: CP977_27945.
(7) Methyl aklanonate <=> Aklaviketone (R06681, EC 5.5.1.23). Catalysed by nogalonic acid methyl ester cyclase / aklanonic acid methyl ester cyclase: CP977_27950.
(8) Aklaviketone <=> Aklavinone. Aklaviketone + NADPH + H+ <=> Aklavinone + NADP+ (R06682, EC 1.1.1.362). Catalysed by nogalaviketone/aklaviketone reductase: CP977_28115.

## Siroheme biosynthesis, glutamyl-tRNA => siroheme (module M00846, complete in this genome)
(1) L-Glutamyl-tRNA(Glu) <=> (S)-4-Amino-5-oxopentanoate. Reaction R04109 (CP977_15310), as in step 2 of module M00121.
(2) (S)-4-Amino-5-oxopentanoate <=> 5-Aminolevulinate. Reaction R02272 (hemL), as in step 3 of module M00121.
(3) 5-Aminolevulinate <=> Porphobilinogen. Reaction R00036 (hemB), as in step 4 of module M00121.
(4) Porphobilinogen <=> Hydroxymethylbilane. Reaction R00084 (CP977_15305), as in step 5 of module M00121.
(5) Hydroxymethylbilane <=> Uroporphyrinogen III. Reaction R03165 (CP977_13195, CP977_15300), as in step 6 of module M00121.
(6) Uroporphyrinogen III <=> Precorrin 2. 2 S-Adenosyl-L-methionine + Uroporphyrinogen III <=> 2 S-Adenosyl-L-homocysteine + Precorrin 2 (R03194, EC 2.1.1.107). Catalysed by uroporphyrin-III C-methyltransferase / precorrin-2 dehydrogenase / sirohydrochlorin ferrochelatase: cobA (CP977_06760); uroporphyrinogen III methyltransferase / synthase: CP977_15300.
(7) Precorrin 2 <=> Sirohydrochlorin. Precorrin 2 + NAD+ <=> Sirohydrochlorin + NADH + H+ (R03947, EC 1.3.1.76). Catalysed by uroporphyrin-III C-methyltransferase / precorrin-2 dehydrogenase / sirohydrochlorin ferrochelatase: cobA.
(8) Sirohydrochlorin <=> Siroheme. Siroheme + 2 H+ <=> Fe2+ + Sirohydrochlorin (R02864, EC 4.99.1.4). Catalysed by uroporphyrin-III C-methyltransferase / precorrin-2 dehydrogenase / sirohydrochlorin ferrochelatase: cobA.

## Threonine biosynthesis, aspartate => homoserine => threonine (module M00018, complete in this genome)
(1) L-Aspartate <=> 4-Phospho-L-aspartate. ATP + L-Aspartate <=> ADP + 4-Phospho-L-aspartate (R00480, EC 2.7.2.4). Catalysed by aspartate kinase: CP977_16305.
(2) 4-Phospho-L-aspartate <=> L-Aspartate 4-semialdehyde. L-Aspartate 4-semialdehyde + Orthophosphate + NADP+ <=> 4-Phospho-L-aspartate + NADPH + H+ (R02291, EC 1.2.1.11). Catalysed by aspartate-semialdehyde dehydrogenase: CP977_11840.
(3) L-Aspartate 4-semialdehyde <=> L-Homoserine. L-Homoserine + NAD+ <=> L-Aspartate 4-semialdehyde + NADH + H+ (R01773, EC 1.1.1.3). Catalysed by homoserine dehydrogenase: CP977_23615. Alternatively: L-Homoserine + NADP+ <=> L-Aspartate 4-semialdehyde + NADPH + H+ (R01775, EC 1.1.1.3). Catalysed by homoserine dehydrogenase: CP977_23615.
(4) L-Homoserine <=> O-Phospho-L-homoserine. ATP + L-Homoserine <=> ADP + O-Phospho-L-homoserine (R01771, EC 2.7.1.39). Catalysed by homoserine kinase: CP977_23625.
(5) O-Phospho-L-homoserine <=> L-Threonine. O-Phospho-L-homoserine + H2O <=> L-Threonine + Orthophosphate (R01466, EC 4.2.3.1). Catalysed by threonine synthase: CP977_01310, CP977_19310, CP977_22405, CP977_23620.

## Lycopene biosynthesis, geranylgeranyl-PP => lycopene (module M00097, complete in this genome)
(1) Geranylgeranyl diphosphate <=> Prephytoene diphosphate. 2 Geranylgeranyl diphosphate <=> Diphosphate + Prephytoene diphosphate (R02065, EC 2.5.1.32). Catalysed by 15-cis-phytoene synthase: CP977_02055, CP977_26915, hpnD (CP977_28890).
(2) Prephytoene diphosphate <=> 15-cis-Phytoene. Prephytoene diphosphate <=> Diphosphate + 15-cis-Phytoene (R04218, EC 2.5.1.32). Catalysed by 15-cis-phytoene synthase: CP977_02055, CP977_26915, hpnD.
(3) 15-cis-Phytoene <=> 15,9'-dicis-Phytofluene. Reaction R09653. No gene is listed for this step.
(4) 15,9'-dicis-Phytofluene <=> 9,15,9'-tricis-zeta-Carotene. Reaction R09654. No gene is listed for this step.
(5) 9,15,9'-tricis-zeta-Carotene <=> 9,9'-dicis-zeta-Carotene. Reaction R09655. No gene is listed for this step.
(6) 9,9'-dicis-zeta-Carotene <=> 7,9,9'-tricis-Neurosporene. Reaction R09656. No gene is listed for this step.
(7) 7,9,9'-tricis-Neurosporene <=> 7,9,7',9'-tetracis-Lycopene. Reaction R09658. No gene is listed for this step.
(8) 7,9,7',9'-tetracis-Lycopene <=> Lycopene. Reaction R07512. No gene is listed for this step.
(9) From the product of step 2: 15-cis-Phytoene <=> all-trans-Phytofluene. 15-cis-Phytoene + Acceptor <=> all-trans-Phytofluene + Reduced acceptor (R09692, EC 1.3.99.28, 1.3.99.29, 1.3.99.31). Catalysed by phytoene desaturase: crtI (CP977_26910).
(10) all-trans-Phytofluene <=> all-trans-zeta-Carotene. all-trans-Phytofluene + Acceptor <=> all-trans-zeta-Carotene + Reduced acceptor (R04787, EC 1.3.99.28, 1.3.99.29, 1.3.99.31). Catalysed by phytoene desaturase: crtI.
(11) all-trans-zeta-Carotene <=> all-trans-Neurosporene. all-trans-zeta-Carotene + Reduced acceptor + Oxygen <=> all-trans-Neurosporene + 2 H2O + Acceptor (R04798, EC 1.3.99.26, 1.3.99.28, 1.3.99.31). Catalysed by phytoene desaturase: crtI.
(12) all-trans-Neurosporene <=> Lycopene. all-trans-Neurosporene + Reduced acceptor + Oxygen <=> Lycopene + Acceptor + 2 H2O (R04800, EC 1.3.99.26, 1.3.99.31). Catalysed by phytoene desaturase: crtI.

## Ornithine-ammonia cycle (module M00978, complete in this genome)
(1) Ammonia <=> L-Glutamine. ATP + L-Glutamate + Ammonia <=> ADP + Orthophosphate + L-Glutamine (R00253, EC 6.3.1.2). Catalysed by glutamine synthetase: CP977_07015, glnA (CP977_09920), CP977_09965, CP977_10125, CP977_30425.
(2) L-Glutamine <=> Carbamoyl phosphate. 2 ATP + L-Glutamine + HCO3- + H2O <=> 2 ADP + Orthophosphate + L-Glutamate + Carbamoyl phosphate (R00575, EC 6.3.5.5). Catalysed by carbamoyl-phosphate synthase large subunit: CP977_06375; carbamoyl-phosphate synthase small subunit: CP977_06380.
(3) Carbamoyl phosphate <=> L-Citrulline. Carbamoyl phosphate + L-Ornithine <=> Orthophosphate + L-Citrulline (R01398, EC 2.1.3.3). Catalysed by ornithine carbamoyltransferase: argF (CP977_26295).
(4) L-Citrulline <=> N-(L-Arginino)succinate. ATP + L-Citrulline + L-Aspartate <=> AMP + Diphosphate + N-(L-Arginino)succinate (R01954, EC 6.3.4.5). Catalysed by argininosuccinate synthase: CP977_06885.
(5) N-(L-Arginino)succinate <=> L-Arginine. N-(L-Arginino)succinate <=> Fumarate + L-Arginine (R01086, EC 4.3.2.1). Catalysed by argininosuccinate lyase: argH (CP977_06840).
(6) L-Arginine <=> CO2 + Ammonia. L-Arginine + 2 H2O <=> L-Ornithine + CO2 + 2 Ammonia (R13308, EC 3.5.3.27). Catalysed by arginine dihydrolase: CP977_10285.

## Leucine biosynthesis, 2-oxoisovalerate => 2-oxoisocaproate (module M00432, complete in this genome)
(1) 3-Methyl-2-oxobutanoic acid + Acetyl-CoA <=> alpha-Isopropylmalate. alpha-Isopropylmalate + CoA <=> Acetyl-CoA + 3-Methyl-2-oxobutanoic acid + H2O (R01213, EC 2.3.3.13). Catalysed by 2-isopropylmalate synthase: leuA (CP977_11315), CP977_24480.
(2) alpha-Isopropylmalate <=> (2R,3S)-3-Isopropylmalate. alpha-Isopropylmalate <=> 2-Isopropylmaleate + H2O (R03968, EC 4.2.1.33). Catalysed by 3-isopropylmalate/(R)-2-methylmalate dehydratase large subunit: leuC (CP977_24625); 3-isopropylmalate/(R)-2-methylmalate dehydratase small subunit: leuD (CP977_24630). Then: (2R,3S)-3-Isopropylmalate <=> 2-Isopropylmaleate + H2O (R04001, EC 4.2.1.33). Catalysed by 3-isopropylmalate/(R)-2-methylmalate dehydratase large subunit: leuC; 3-isopropylmalate/(R)-2-methylmalate dehydratase small subunit: leuD.
(3) (2R,3S)-3-Isopropylmalate => 4-Methyl-2-oxopentanoate. (2R,3S)-3-Isopropylmalate + NAD+ <=> (2S)-2-Isopropyl-3-oxosuccinate + NADH + H+ (R04426, EC 1.1.1.85). Catalysed by 3-isopropylmalate dehydrogenase: CP977_24430. Then: 4-Methyl-2-oxopentanoate + CO2 <=> (2S)-2-Isopropyl-3-oxosuccinate (R01652). Non-enzymatic.

## C10-C20 isoprenoid biosynthesis, bacteria (module M00364, complete in this genome)
(1) Dimethylallyl diphosphate + Isopentenyl diphosphate <=> Geranyl diphosphate. Dimethylallyl diphosphate + Isopentenyl diphosphate <=> Diphosphate + Geranyl diphosphate (R01658, EC 2.5.1.1). Catalysed by geranylgeranyl diphosphate synthase, type I: CP977_23275, CP977_26905, CP977_28905.
(2) Geranyl diphosphate + Isopentenyl diphosphate <=> trans,trans-Farnesyl diphosphate. Geranyl diphosphate + Isopentenyl diphosphate <=> Diphosphate + trans,trans-Farnesyl diphosphate (R02003, EC 2.5.1.10). Catalysed by geranylgeranyl diphosphate synthase, type I: CP977_23275, CP977_26905, CP977_28905.
(3) trans,trans-Farnesyl diphosphate + Isopentenyl diphosphate <=> Geranylgeranyl diphosphate. trans,trans-Farnesyl diphosphate + Isopentenyl diphosphate <=> Diphosphate + Geranylgeranyl diphosphate (R02061, EC 2.5.1.29). Catalysed by geranylgeranyl diphosphate synthase, type I: CP977_23275, CP977_26905, CP977_28905.

## Riboflavin biosynthesis, plants and bacteria, GTP => riboflavin/FMN/FAD (module M00125, partly present)
(1) GTP <=> 2,5-Diamino-6-(5-phospho-D-ribosylamino)pyrimidin-4(3H)-one. GTP + 4 H2O <=> Formate + 2,5-Diamino-6-(5-phospho-D-ribosylamino)pyrimidin-4(3H)-one + 2 Orthophosphate (R00425, EC 3.5.4.25). Catalysed by 3,4-dihydroxy 2-butanone 4-phosphate synthase / GTP cyclohydrolase II: CP977_06205.
(2) 2,5-Diamino-6-(5-phospho-D-ribosylamino)pyrimidin-4(3H)-one <=> 5-Amino-6-(5'-phosphoribosylamino)uracil. 2,5-Diamino-6-(5-phospho-D-ribosylamino)pyrimidin-4(3H)-one + H2O <=> 5-Amino-6-(5'-phosphoribosylamino)uracil + Ammonia (R03459, EC 3.5.4.26). Catalysed by diaminohydroxyphosphoribosylaminopyrimidine deaminase / 5-amino-6-(5-phosphoribosylamino)uracil reductase: ribD (CP977_06220).
(3) 5-Amino-6-(5'-phosphoribosylamino)uracil <=> 5-Amino-6-(5'-phospho-D-ribitylamino)uracil. 5-Amino-6-(5'-phospho-D-ribitylamino)uracil + NADP+ <=> 5-Amino-6-(5'-phosphoribosylamino)uracil + NADPH + H+ (R03458, EC 1.1.1.193). Catalysed by diaminohydroxyphosphoribosylaminopyrimidine deaminase / 5-amino-6-(5-phosphoribosylamino)uracil reductase: ribD.
(4) 5-Amino-6-(5'-phospho-D-ribitylamino)uracil <=> 5-Amino-6-(1-D-ribitylamino)uracil. Reaction R07280. No gene is listed for this step.
(5) New starting compound: D-Ribulose 5-phosphate <=> L-3,4-Dihydroxybutan-2-one 4-phosphate. D-Ribulose 5-phosphate <=> L-3,4-Dihydroxybutan-2-one 4-phosphate + Formate (R07281, EC 4.1.99.12). Catalysed by 3,4-dihydroxy 2-butanone 4-phosphate synthase / GTP cyclohydrolase II: CP977_06205.
(6) 5-Amino-6-(1-D-ribitylamino)uracil + L-3,4-Dihydroxybutan-2-one 4-phosphate <=> 6,7-Dimethyl-8-(D-ribityl)lumazine. 5-Amino-6-(1-D-ribitylamino)uracil + L-3,4-Dihydroxybutan-2-one 4-phosphate <=> 6,7-Dimethyl-8-(D-ribityl)lumazine + 2 H2O + Orthophosphate (R04457, EC 2.5.1.78). Catalysed by 6,7-dimethyl-8-ribityllumazine synthase: CP977_06200.
(7) 6,7-Dimethyl-8-(D-ribityl)lumazine <=> Riboflavin. 2 6,7-Dimethyl-8-(D-ribityl)lumazine <=> Riboflavin + 5-Amino-6-(1-D-ribitylamino)uracil (R00066, EC 2.5.1.9). Catalysed by riboflavin synthase: CP977_06215.
(8) Riboflavin <=> FMN. ATP + Riboflavin <=> ADP + FMN (R00549, EC 2.7.1.26). Catalysed by riboflavin kinase / FMN adenylyltransferase: CP977_25285.
(9) FMN <=> FAD. ATP + FMN <=> Diphosphate + FAD (R00161, EC 2.7.7.2). Catalysed by riboflavin kinase / FMN adenylyltransferase: CP977_25285.

## Lysine biosynthesis, DAP aminotransferase pathway, aspartate => lysine (module M00527, partly present)
(1) L-Aspartate <=> 4-Phospho-L-aspartate. Reaction R00480 (CP977_16305), as in step 1 of module M00018.
(2) 4-Phospho-L-aspartate <=> L-Aspartate 4-semialdehyde. Reaction R02291 (CP977_11840), as in step 2 of module M00018.
(3) L-Aspartate 4-semialdehyde <=> (2S,4S)-4-Hydroxy-2,3,4,5-tetrahydrodipicolinate. L-Aspartate 4-semialdehyde + Pyruvate <=> (2S,4S)-4-Hydroxy-2,3,4,5-tetrahydrodipicolinate + H2O (R10147, EC 4.3.3.7). Catalysed by 4-hydroxy-tetrahydrodipicolinate synthase: dapA (CP977_08510), dapA (CP977_25455).
(4) (2S,4S)-4-Hydroxy-2,3,4,5-tetrahydrodipicolinate <=> 2,3,4,5-Tetrahydrodipicolinate. 2,3,4,5-Tetrahydrodipicolinate + NAD+ + H2O <=> (2S,4S)-4-Hydroxy-2,3,4,5-tetrahydrodipicolinate + NADH + H+ (R04198, EC 1.17.1.8). Catalysed by 4-hydroxy-tetrahydrodipicolinate reductase: CP977_25430. Alternatively: 2,3,4,5-Tetrahydrodipicolinate + NADP+ + H2O <=> (2S,4S)-4-Hydroxy-2,3,4,5-tetrahydrodipicolinate + NADPH + H+ (R04199, EC 1.17.1.8). Catalysed by 4-hydroxy-tetrahydrodipicolinate reductase: CP977_25430.
(5) 2,3,4,5-Tetrahydrodipicolinate <=> LL-2,6-Diaminoheptanedioate. Reaction R07613. No gene is listed for this step.
(6) LL-2,6-Diaminoheptanedioate <=> meso-2,6-Diaminoheptanedioate (R02735, EC 5.1.1.7). Catalysed by diaminopimelate epimerase: CP977_25715.
(7) meso-2,6-Diaminoheptanedioate <=> L-Lysine. meso-2,6-Diaminoheptanedioate <=> L-Lysine + CO2 (R00451, EC 4.1.1.20). Catalysed by diaminopimelate decarboxylase: CP977_13705, lysA (CP977_15970), lysA (CP977_23610).

## Pyocyanine biosynthesis, chorismate => pyocyanine (module M00835, partly present)
(1) Chorismate <=> 2-Amino-2-deoxyisochorismate. 2-Amino-2-deoxyisochorismate + L-Glutamate <=> Chorismate + L-Glutamine (R08956, EC 2.6.1.86). Catalysed by 2-amino-4-deoxychorismate synthase: CP977_09525, CP977_15860.
(2) 2-Amino-2-deoxyisochorismate <=> (5S,6S)-6-Amino-5-hydroxycyclohexa-1,3-diene-1-carboxylate. 2-Amino-2-deoxyisochorismate + H2O <=> (5S,6S)-6-Amino-5-hydroxycyclohexa-1,3-diene-1-carboxylate + Pyruvate (R11463, EC 3.3.2.15). Catalysed by trans-2,3-dihydro-3-hydroxyanthranilic acid synthase: CP977_15855.
(3) (5S,6S)-6-Amino-5-hydroxycyclohexa-1,3-diene-1-carboxylate <=> (1R,6S)-6-Amino-5-oxocyclohex-2-ene-1-carboxylate (R09707, EC 5.3.3.17). Catalysed by trans-2,3-dihydro-3-hydroxyanthranilate isomerase: CP977_15905.
(4) (1R,6S)-6-Amino-5-oxocyclohex-2-ene-1-carboxylate <=> (1R,5aS,6R)-4a-Hydroxy-1,4,4a,5,5a,6,9,10a-octahydrophenazine-1,6-dicarboxylate. 2 (1R,6S)-6-Amino-5-oxocyclohex-2-ene-1-carboxylate <=> (1R,5aS,6R)-4a-Hydroxy-1,4,4a,5,5a,6,9,10a-octahydrophenazine-1,6-dicarboxylate + H2O (R11568). Catalysed by phenazine biosynthesis protein: CP977_15880.
(5) (1R,5aS,6R)-4a-Hydroxy-1,4,4a,5,5a,6,9,10a-octahydrophenazine-1,6-dicarboxylate <=> (1R,6R)-1,4,5,5a,6,9-Hexahydrophenazine-1,6-dicarboxylate. (1R,5aS,6R)-4a-Hydroxy-1,4,4a,5,5a,6,9,10a-octahydrophenazine-1,6-dicarboxylate <=> (1R,6R)-1,4,5,5a,6,9-Hexahydrophenazine-1,6-dicarboxylate + H2O (R11569). Catalysed by phenazine biosynthesis protein: CP977_15880.
(6) (1R,6R)-1,4,5,5a,6,9-Hexahydrophenazine-1,6-dicarboxylate => (1R,10aS)-1,4,10,10a-Tetrahydrophenazine-1-carboxylate. (1R,6R)-1,4,5,5a,6,9-Hexahydrophenazine-1,6-dicarboxylate + Oxygen <=> (1R,10aS)-1,4,10,10a-Tetrahydrophenazine-1-carboxylate + Hydrogen peroxide + CO2 (R11570). Non-enzymatic.
(7) (1R,10aS)-1,4,10,10a-Tetrahydrophenazine-1-carboxylate <=> (10aS)-10,10a-Dihydrophenazine-1-carboxylate. (1R,10aS)-1,4,10,10a-Tetrahydrophenazine-1-carboxylate + Oxygen <=> (10aS)-10,10a-Dihydrophenazine-1-carboxylate + Hydrogen peroxide (R11491, EC 1.10.3.16). Catalysed by dihydrophenazinedicarboxylate synthase: pdxH (CP977_15870).
(8) (10aS)-10,10a-Dihydrophenazine-1-carboxylate <=> 5,10-Dihydrophenazine-1-carboxylate (R11576). Non-enzymatic.
(9) 5,10-Dihydrophenazine-1-carboxylate => Phenazine-1-carboxylate. 5,10-Dihydrophenazine-1-carboxylate + Oxygen <=> Phenazine-1-carboxylate + Hydrogen peroxide (R11577). Non-enzymatic.
(10) Phenazine-1-carboxylate <=> 5-Methylphenazine-1-carboxylate. S-Adenosyl-L-methionine + Phenazine-1-carboxylate + H+ <=> S-Adenosyl-L-homocysteine + 5-Methylphenazine-1-carboxylate (R11533, EC 2.1.1.327). Catalysed by phenazine-1-carboxylate N-methyltransferase: CP977_15890.
(11) 5-Methylphenazine-1-carboxylate <=> Pyocyanine. Reaction R11346. No gene is listed for this step.

## Shikimate pathway, phosphoenolpyruvate + erythrose-4P => chorismate (module M00022, partly present)
(1) Phosphoenolpyruvate + D-Erythrose 4-phosphate <=> 2-Dehydro-3-deoxy-D-arabino-heptonate 7-phosphate. Phosphoenolpyruvate + D-Erythrose 4-phosphate + H2O <=> 2-Dehydro-3-deoxy-D-arabino-heptonate 7-phosphate + Orthophosphate (R01826, EC 2.5.1.54). Catalysed by 3-deoxy-7-phosphoheptulonate synthase: CP977_09510, CP977_15850.
(2) 2-Dehydro-3-deoxy-D-arabino-heptonate 7-phosphate <=> 3-Dehydroquinate. 2-Dehydro-3-deoxy-D-arabino-heptonate 7-phosphate <=> 3-Dehydroquinate + Orthophosphate (R03083, EC 4.2.3.4). Catalysed by 3-dehydroquinate synthase: CP977_06435.
(3) 3-Dehydroquinate <=> 3-Dehydroshikimate. 3-Dehydroquinate <=> 3-Dehydroshikimate + H2O (R03084, EC 4.2.1.10). Catalysed by 3-dehydroquinate dehydratase II: aroQ (CP977_06430).
(4) 3-Dehydroshikimate <=> Shikimate. Reaction R02413. No gene is listed for this step.
(5) Shikimate <=> Shikimate 3-phosphate. ATP + Shikimate <=> ADP + Shikimate 3-phosphate (R02412, EC 2.7.1.71). Catalysed by shikimate kinase: CP977_06440.
(6) Shikimate 3-phosphate <=> 5-O-(1-Carboxyvinyl)-3-phosphoshikimate. Phosphoenolpyruvate + Shikimate 3-phosphate <=> Orthophosphate + 5-O-(1-Carboxyvinyl)-3-phosphoshikimate (R03460, EC 2.5.1.19). Catalysed by 3-phosphoshikimate 1-carboxyvinyltransferase: aroA (CP977_23040), aroA (CP977_25190).
(7) 5-O-(1-Carboxyvinyl)-3-phosphoshikimate <=> Chorismate. 5-O-(1-Carboxyvinyl)-3-phosphoshikimate <=> Chorismate + Orthophosphate (R01714, EC 4.2.3.5). Catalysed by chorismate synthase: aroC (CP977_06445).

## Tryptophan biosynthesis, chorismate => tryptophan (module M00023, partly present)
(1) Chorismate <=> Anthranilate. Chorismate + Ammonia <=> Anthranilate + Pyruvate + H2O (R00985, EC 4.1.3.27). Catalysed by anthranilate synthase component I: CP977_09135. Alternatively: Chorismate + L-Glutamine <=> Anthranilate + Pyruvate + L-Glutamate (R00986, EC 4.1.3.27). Catalysed by anthranilate synthase component I: CP977_09135.
(2) Anthranilate <=> N-(5-Phospho-D-ribosyl)anthranilate. N-(5-Phospho-D-ribosyl)anthranilate + Diphosphate <=> Anthranilate + 5-Phospho-alpha-D-ribose 1-diphosphate (R01073, EC 2.4.2.18). Catalysed by anthranilate phosphoribosyltransferase: trpD (CP977_09645).
(3) N-(5-Phospho-D-ribosyl)anthranilate <=> 1-(2-Carboxyphenylamino)-1-deoxy-D-ribulose 5-phosphate (R03509, EC 5.3.1.24). Catalysed by phosphoribosyl isomerase A: priA.
(4) 1-(2-Carboxyphenylamino)-1-deoxy-D-ribulose 5-phosphate <=> Indoleglycerol phosphate. 1-(2-Carboxyphenylamino)-1-deoxy-D-ribulose 5-phosphate <=> Indoleglycerol phosphate + CO2 + H2O (R03508, EC 4.1.1.48). Catalysed by indole-3-glycerol phosphate synthase: trpC (CP977_09115).
(5) Indoleglycerol phosphate <=> L-Tryptophan. L-Serine + Indoleglycerol phosphate <=> L-Tryptophan + D-Glyceraldehyde 3-phosphate + H2O (R02722, EC 4.2.1.20). Catalysed by tryptophan synthase alpha chain: CP977_09100; tryptophan synthase beta chain: trpB (CP977_09105).

## Glyoxylate cycle (module M00012, partly present)
(1) Acetyl-CoA + Oxaloacetate <=> Citrate. Citrate + CoA <=> Acetyl-CoA + H2O + Oxaloacetate (R00351, EC 2.3.3.1). Catalysed by citrate synthase: CP977_12180, CP977_19870.
(2) Citrate <=> cis-Aconitate. Citrate <=> cis-Aconitate + H2O (R01325, EC 4.2.1.3). Catalysed by aconitate hydratase: acnA (CP977_26495).
(3) cis-Aconitate <=> Isocitrate. Isocitrate <=> cis-Aconitate + H2O (R01900, EC 4.2.1.3). Catalysed by aconitate hydratase: acnA.
(4) Isocitrate <=> Glyoxylate. Reaction R00479. No gene is listed for this step.
(5) Acetyl-CoA + Glyoxylate <=> (S)-Malate. (S)-Malate + CoA <=> Acetyl-CoA + H2O + Glyoxylate (R00472, EC 2.3.3.9). Catalysed by malate synthase: CP977_27640.
(6) (S)-Malate <=> Oxaloacetate. (S)-Malate + NAD+ <=> Oxaloacetate + NADH + H+ (R00342, EC 1.1.1.37). Catalysed by malate dehydrogenase: CP977_21165.

## Pantothenate biosynthesis, valine/L-aspartate => pantothenate (module M00119, partly present)
(1) L-Valine <=> 3-Methyl-2-oxobutanoic acid. Reaction R01214 (CP977_06705, CP977_24435), as in step 5 of module M00019.
